Nitrogen metabolism in unclassified Eubacteriales
Subsystem of Clostridiales sp. 1_7_47FAA (cgj-tang/MAMBO_MCMC_run), a genome-scale metabolic model of unclassified Eubacteriales. It holds 5 reactions and 10 genes.
The model file names no subsystems; reactions are grouped by the subsystem or pathway that their identifiers have in BiGG, VMH, KEGG or MetaCyc, so a group may be only a fragment of its pathway.

1. carbamate hydro-lyase (CBMTHL2), EC 4.2.1.104
   Carbamate + 2 proton ⇌ carbon dioxide + Ammonium  (cytosol)

2. carboxylic acid dissociation (H2CO3D), EC 4.2.1.1
   carbon dioxide + Water ⇌ proton + Bicarbonate  (cytosol)
   Genes: 0000000.0.peg.3107 [g714]

3. nitrate reductase NADH (NTRARx), EC 1.7.1.1
   proton + Nicotinamide adenine dinucleotide - reduced + Nitrate → Water + Nicotinamide adenine dinucleotide + Nitrite  (cytosol)

4. Nitrite reductase (NADP) (NTRIR2y), EC 1.7.1.4
   5 proton + 3 Nicotinamide adenine dinucleotide phosphate - reduced + Nitrite → 2 Water + 3 Nicotinamide adenine dinucleotide phosphate + Ammonium  (cytosol)
   Genes: 0000000.0.peg.1622 [g942] or (0000000.0.peg.2558 [g943] and 0000000.0.peg.2559 [g944]) or 0000000.0.peg.2681 [g945] or 0000000.0.peg.4006 [g946] or 0000000.0.peg.4166 [g947] or (0000000.0.peg.4520 [g948] and 0000000.0.peg.5446 [g949] and 0000000.0.peg.5447 [g950])

5. nitrate reductase NADPH (NTRARy), EC 1.7.1.3
   proton + Nicotinamide adenine dinucleotide phosphate - reduced + Nitrate → Water + Nicotinamide adenine dinucleotide phosphate + Nitrite  (cytosol)